Glycine and Serine Metabolism in Saccharomyces cerevisiae S288C
Subsystem of Results_151006_Anaerobic_0.25_iMM904_NADcorrected_1127_FTHFLm_g_m_n_c (tlawrence3/Tasmanian-Devil), a genome-scale metabolic model of Saccharomyces cerevisiae S288C. It holds 7 reactions and 11 genes.
The model file names no subsystems; reactions are grouped by the subsystem or pathway that their identifiers have in BiGG, VMH, KEGG or MetaCyc, so a group may be only a fragment of its pathway.

- L_Alanine + Glyoxylate -> Glycine + Pyruvate in the cytosol. Alanine glyoxylate aminotransferase  irreversible (EC 2.6.1.44), encoded by AGX1 [YFL030W].
- L_Serine + 5 6 7 8 Tetrahydrofolate <-> Glycine + 5 10 Methylenetetrahydrofolate in the cytosol. Glycine hydroxymethyltransferase, reversible (EC 2.1.2.1), encoded by SHM2 [YLR058C].
- Glycine + 5 6 7 8 Tetrahydrofolate -> CO2 + 5 10 Methylenetetrahydrofolate in the mitochondrion. Glycine cleavage system  mitochondrial (EC 1.4.4.2, 1.8.1.4, 2.1.2.10), encoded by GCV1 [YDR019C] and GCV2 [YMR189W] and GCV3 [YAL044C] and LPD1 [YFL018C].
- L Aspartate 4 semialdehyde -> L_Homoserine in the cytosol. Homoserine dehydrogenase  NADH   irreversible (EC 1.1.1.3), encoded by HOM6 [YJR139C].
- 3 Phospho D glycerate -> 3_Phosphohydroxypyruvate in the cytosol. Phosphoglycerate dehydrogenase (EC 1.1.1.95), encoded by SER3 [YER081W] or SER33 [YIL074C].
- 3_Phosphohydroxypyruvate + L_Glutamate -> 2_Oxoglutarate + O Phospho L serine in the cytosol. Phosphoserine transaminase (EC 2.6.1.52), encoded by SER1 [YOR184W].
- O Phospho L serine -> L_Serine in the cytosol. Phosphoserine phosphatase (L-serine) (EC 3.1.3.3), encoded by SER2 [YGR208W].